Triacylglycerol Synthesis in Homo sapiens
Subsystem of SK_MEL_28_Zielinski_2017_core (PhysiCelldFBA/dfba_sbml_models), a genome-scale metabolic model of Homo sapiens. It holds 4 reactions and 11 genes.
The model file names no subsystems; reactions are grouped by the subsystem or pathway that their identifiers have in BiGG, VMH, KEGG or MetaCyc, so a group may be only a fragment of its pathway.

1. glycerol-3-phosphate acyltransferase (GPAM_hs)
   R total Coenzyme A + Glycerol 3-phosphate => lysophosphatidic acid (homo sapiens) + CoA  (cytosol)
   Genes: GPAM

2. 1-acylglycerol-3-phosphate O-acyltransferase 1 (AGPAT1)
   R total 2 coenzyme A + lysophosphatidic acid (homo sapiens) => CoA + phosphatidic acid (homo sapiens)  (cytosol)
   Genes: AGPAT4 or AGPAT5 or AGPAT3 or GPAT4 or AGPAT1 or AGPAT2 or AGPAT3

3. phosphatidic acid phosphatase (PPAP)
   H2O + phosphatidic acid (homo sapiens) => diacylglycerol (homo sapiens) + Phosphate  (cytosol)
   Genes: PLPP1 or PLPP1 or PLPP3 or PLPP2

4. lipase (LPS2)
   diacylglycerol (homo sapiens) + H2O => R total + H+ + monoacylglycerol 2 (homo sapiens)  (cytosol)
   Genes: LPL

Genes: AGPAT4, AGPAT5, AGPAT3, GPAT4, AGPAT1, AGPAT2, GPAM, LPL, PLPP1, PLPP3, PLPP2